Gut microbiome atlas model msp_0598: genome-scale metabolic model of Prevotella sp. CAG:1092 (metagenomic species pangenome msp_0598)
An automatically built model of a metagenomic species pangenome from the Human Gut Microbiome Atlas. It has no gene rules.

The model has 1695 reactions, 1602 metabolites and 0 genes. Metabolites by compartment: cytosol 1444, boundary 154, extracellular 3, extracellularC 1.
The model file names no subsystems; reactions are grouped by the subsystem or pathway that their identifiers have in BiGG, VMH, KEGG or MetaCyc, so a group may be only a fragment of its pathway.

Subsystems (reactions, genes):
- Reactions with no subsystem: 461, 0
- Transport: 166, 0
- Exchange and demand reactions: 145, 0
- Purine metabolism: 74, 0
- Pyrimidine metabolism: 51, 0
- Fatty acid biosynthesis: 47, 0
- Glycine, serine and threonine metabolism: 24, 0
- Arginine and proline metabolism: 23, 0
- Porphyrin and chlorophyll metabolism: 23, 0
- Glycolysis / Gluconeogenesis: 22, 0
- Pentose and glucuronate interconversions: 22, 0
- Cysteine and methionine metabolism: 20, 0
- Galactose metabolism: 20, 0
- Starch and sucrose metabolism: 19, 0
- Nicotinate and nicotinamide metabolism: 19, 0
- Alanine, aspartate and glutamate metabolism: 18, 0
- Phenylalanine, tyrosine and tryptophan biosynthesis: 18, 0
- Aminoacyl-tRNA biosynthesis: 18, 0
- One carbon pool by folate: 17, 0
- Amino sugar and nucleotide sugar metabolism: 16, 0
- Glycerophospholipid metabolism: 16, 0
- Terpenoid backbone biosynthesis: 16, 0
- Lysine biosynthesis: 14, 0
- Folate biosynthesis: 14, 0
- Valine, leucine and isoleucine biosynthesis: 14, 0
- Pentose phosphate pathway: 14, 0
- Fructose and mannose metabolism: 13, 0
- Histidine metabolism: 13, 0
- Drug metabolism - other enzymes: 13, 0
- Pantothenate and CoA biosynthesis: 12, 0
- Lipopolysaccharide biosynthesis: 12, 0
- Riboflavin metabolism: 11, 0
- Citrate cycle (TCA cycle): 11, 0
- Thiamine metabolism: 11, 0
- Ubiquinone and other terpenoid-quinone biosynthesis: 11, 0
- Glycerolipid metabolism: 11, 0
- Pyruvate metabolism: 10, 0
- Propanoate metabolism: 10, 0
- Glyoxylate and dicarboxylate metabolism: 10, 0
- Butanoate metabolism: 9, 0
- Peptidoglycan biosynthesis: 9, 0
- Streptomycin biosynthesis: 8, 0
- Methane metabolism: 8, 0
- Fatty Acid Degradation: 8, 0
- Vitamin B6 metabolism: 7, 0
- Tryptophan metabolism: 7, 0
- Valine, leucine and isoleucine degradation: 7, 0
- Nitrogen metabolism: 6, 0
- Glutathione metabolism: 6, 0
- Phenylalanine metabolism: 6, 0
- Inositol phosphate metabolism: 6, 0
- Sphingolipid metabolism: 6, 0
- Benzoate degradation: 6, 0
- Cyanoamino acid metabolism: 5, 0
- Fluorobenzoate degradation: 5, 0
- beta-Alanine metabolism: 4, 0
- Primary bile acid biosynthesis: 4, 0
- Chloroalkane and chloroalkene degradation: 4, 0
- Xylene degradation: 4, 0
- D-Glutamine and D-glutamate metabolism: 3, 0
- Synthesis and degradation of ketone bodies: 3, 0
- Lysine degradation: 3, 0
- Sulfur metabolism: 3, 0
- Biotin metabolism: 3, 0
- Polyketide sugar unit biosynthesis: 3, 0
- Ascorbate and aldarate metabolism: 3, 0
- Aminobenzoate degradation: 3, 0
- Ether lipid metabolism: 3, 0
- Lipoic acid metabolism: 3, 0
- Nitrotoluene degradation: 3, 0
- Taurine and hypotaurine metabolism: 2, 0
- D-Alanine metabolism: 2, 0
- Carbon fixation in photosynthetic organisms: 2, 0
- Tyrosine metabolism: 2, 0
- L-idonate degradation: 2, 0
- Selenocompound metabolism: 2, 0
- Phenylpropanoid biosynthesis: 2, 0
- Butirosin and neomycin biosynthesis: 2, 0
- Arachidonic acid metabolism: 2, 0
- adenosylcobalamin biosynthesis II (aerobic): 2, 0
- tetrahydropteridine recycling: 2, 0
- Glycosphingolipid biosynthesis - ganglio series: 2, 0
- Retinol metabolism: 2, 0
- (aminomethyl)phosphonate degradation: 1, 0
- pyruvate fermentation to acetate and lactate I: 1, 0
- superoxide radicals degradation: 1, 0
- glucose and glucose-1-phosphate degradation: 1, 0
- superpathway of chorismate metabolism: 1, 0
- S-methyl-5-thio-alpha-D-ribose 1-phosphate degradation II: 1, 0
- beta-alanine biosynthesis II: 1, 0
- glycerol degradation V: 1, 0
- choline-O-sulfate degradation: 1, 0
- superpathway of (Kdo)2-lipid A biosynthesis: 1, 0
- succinoglycan biosynthesis: 1, 0
- D-arabinose degradation II: 1, 0
- sedoheptulose bisphosphate bypass: 1, 0
- L-lysine biosynthesis I: 1, 0
- C5-Branched dibasic acid metabolism: 1, 0
- glycocholate metabolism (bacteria): 1, 0
- Penicillin and cephalosporin biosynthesis: 1, 0
- methylglyoxal degradation VI: 1, 0
- superpathway of seleno-compound metabolism: 1, 0
- Steroid hormone biosynthesis: 1, 0
- D-Arginine and D-ornithine metabolism: 1, 0
- enterobacterial common antigen biosynthesis: 1, 0
- lactose degradation II: 1, 0
- Chlorocyclohexane and chlorobenzene degradation: 1, 0
- acetyl-CoA fermentation to butanoate II: 1, 0
- Limonene and pinene degradation: 1, 0
- Biosynthesis of ansamycins: 1, 0
- colanic acid building blocks biosynthesis: 1, 0
- glycine betaine biosynthesis IV (from glycine): 1, 0
- oxalate degradation II: 1, 0
- superpathway of L-arginine and L-ornithine degradation: 1, 0
- long-chain fatty acid activation: 1, 0
- N-Glycan biosynthesis: 1, 0
- S-adenosyl-L-methionine cycle I: 1, 0
- UREA CYCLE: 1, 0
- vancomycin resistance I: 1, 0
- Biosynthesis of unsaturated fatty acids: 1, 0
- Styrene degradation: 1, 0
- superpathway of cytosolic glycolysis (plants), pyruvate dehydrogenase and TCA cycle: 1, 0
- superpathway of fatty acid biosynthesis II (plant): 1, 0
- palmitate biosynthesis I (animals and fungi): 1, 0
- superpathway of branched chain amino acid biosynthesis: 1, 0
- spermine and spermidine degradation I: 1, 0
- superpathway of phospholipid biosynthesis I (bacteria): 1, 0
- Flavone and flavonol biosynthesis: 1, 0
- Geraniol degradation: 1, 0
- 1,5-anhydrofructose degradation: 1, 0
- Phosphonate and phosphinate metabolism: 1, 0
- sulfide oxidation III (persulfide dioxygenase): 1, 0
- ketogluconate metabolism: 1, 0
- ATP biosynthesis: 1, 0
- L-leucine degradation I: 1, 0

Biomass reaction Biomass_Bacteria: 54.613 H2O + 59.98 ATP + 0.001787 NAD + 4.5e-05 NADH + 0.000335 NADPH + 0.000112 NADP + 0.000168 CoA + 0.01128 NH3 + 0.000223 FAD + 0.000223 Pyridoxal phosphate + 0.000223 S-Adenosyl-L-methionine + 0.000279 Acetyl-CoA + 0.2557 L-Glutamate + 0.000223 Heme + 0.003008 Mn2+ + 0.5953 Glycine + 0.003008 Zn2+ + 0.4991 L-Alanine + 0.2091 GTP + 0.3334 L-Lysine + 0.2342 L-Aspartate + 0.000223 GSH + 0.00376 Sulfate + 0.2874 L-Arginine + 0.1298 CTP + 0.2557 L-Glutamine + 0.2097 L-Serine + 0.000223 TPP + 0.003008 Cu2+ + 0.1493 L-Methionine + 0.1401 UTP + 0.004512 Ca2+ + 0.05523 L-Tryptophan + 0.18 L-Phenylalanine + 0.134 L-Tyrosine + 3.1e-05 Malonyl-CoA + 9.8e-05 Succinyl-CoA + 0.08899 L-Cysteine + 0.000223 Tetrahydrofolate + 0.004512 Cl- + 0.4378 L-Leucine + 0.02481 dATP + 0.03327 Putrescine + 0.0921 L-Histidine + 0.000223 5-10-Methylenetetrahydrofolate + 0.2148 L-Proline + 0.2342 L-Asparagine + 0.003008 Co2+ + 0.4119 L-Valine + 0.2465 L-Threonine + 0.000223 10-Formyltetrahydrofolate + 0.000223 Chorismate + 0.000223 Riboflavin + 0.02561 dGTP + 0.007519 Mg + 0.006744 Spermidine + 0.2823 L-Isoleucine + 0.000223 5-Methyltetrahydrofolate + 0.02561 dCTP + 0.02481 TTP + 0.000223 Siroheme + 5.5e-05 Bactoprenyl diphosphate + 0.006767 Fe2+ + 0.006767 fe3 + 0.001345 two linked disacharide tripeptide murein units (uncrosslinked, middle of chain) + 0.000605 two disacharide linked murein units, tripeptide crosslinked tetrapeptide (A2pm->D-ala) (middle of chain) + 0.005381 two linked disacharide tetrapeptide murein units (uncrosslinked, middle of chain) + 0.005448 two disacharide linked murein units, tetrapeptide corsslinked tetrapeptide (A2pm->D-ala) (middle of chain) + 0.000673 three disacharide linked murein units (tetrapeptide crosslinked tetrapeptide (A2pm->D-ala) & tetrapeptide corsslinked tetrapeptide (A2pm->D-ala)) (middle of chain) => 59.81 ADP + 58.8062 Phosphate + 0.7498 PPi + 59.81 H+ + Biomass